Cysteine and methionine metabolism in Blautia producta ATCC 27340 = DSM 2950
Subsystem of 1121114.32 (emmamglass/ProbioticsAndWomensHealth), a genome-scale metabolic model of Blautia producta ATCC 27340 = DSM 2950. It holds 28 reactions and 51 genes.
The model file names no subsystems; reactions are grouped by the subsystem or pathway that their identifiers have in BiGG, VMH, KEGG or MetaCyc, so a group may be only a fragment of its pathway.
Identifiers like crd:CRES_0098 are KEGG genes, often of other species, which seem to stand in for this genome's matching genes.

1. Serine Acetyltransferase (rxn27109_c), EC 2.3.1.30
   Acetyl-CoA + L-Serine <-> CoA + O-Acetyl-L-serine  (cytosol)
   Genes: crd:CRES_0098 or bpro:PMF13cell1_02720 or clt:CM240_0967

2. Cysteine Synthase (rxn32343_c), EC 2.5.1.47, 2.5.1.65
   H2S + O-Acetyl-L-serine -> Acetate + L-Cysteine  (cytosol)
   Genes: bpro:PMF13cell1_01141 or bpro:PMF13cell1_03038 or pfla:Pflav_073950

3. CGT (rxn34671_c), EC 2.6.1.1, 2.6.1.3
   L-Glutamate + Mercaptopyruvate <-> 2-Oxoglutarate + L-Cysteine  (cytosol)
   Genes: bpro:PMF13cell1_00807

4. L-Cysteate:2-oxoglutarate aminotransferase (rxn33740_c), EC 2.6.1.1
   L-Cysteate + 2-Oxoglutarate <-> 3-Sulfopyruvate + L-Glutamate  (cytosol)
   Genes: bpro:PMF13cell1_00807

5. 3-Sulfino-L-Alanine:2-Oxoglutarate Aminotransferase (rxn33295_c), EC 2.6.1.1
   3-Sulfinoalanine + 2-Oxoglutarate <-> 3-Sulfinopyruvate + L-Glutamate  (cytosol)
   Genes: bpro:PMF13cell1_00807

6. 2-keto-4-methylthiobutyrate transamination (rxn32249_c), EC 2.6.1.5, 2.6.1.57
   4-methylthio 2-oxobutyrate + L-Glutamate <-> 2-Oxoglutarate + L-Methionine  (cytosol)
   Genes: mdv:C5Q96_00430

7. Methionine Adenosyltransferase (rxn28979_c), EC 2.5.1.6
   L-Methionine + H2O + ATP -> Phosphate + PPi + S-Adenosyl-L-methionine + H+  (cytosol)
   Genes: blab:EYS05_05590 or bpro:PMF13cell1_01371 or rgn:RGna_01845

8. DNA (cytosine-5-)-methyltransferase (rxn35283_c), EC 2.1.1.37
   DNA cytosine + S-Adenosyl-L-methionine <-> DNA 5-methylcytosine + S-Adenosyl-homocysteine + H+  (cytosol)
   Genes: bson:S101395_04807 or byl:A4V09_08995 or dsw:QR90_05065 or rgn:RGna_01805 or ank:AnaeK_3948 or gle:CJD39_08640 or blab:EYS05_05615 or fpra:CG447_12375 or amij:EQM06_00700 or rto:RTO_14860 or vig:BKP57_06465 or blau:DQQ01_14690 or rch:RUM_11950 or fpa:FPR_13230 or azi:AzCIB_0130

9. S-Adenosyl-L-homocysteine homocysteinylribohydrolase (rxn00143_c), EC 3.2.2.9
   H2O + S-Adenosyl-homocysteine <-> S-Ribosylhomocysteine + Adenine  (cytosol)
   Genes: bpro:PMF13cell1_02571 or bpro:PMF13cell1_01053

10. 5'-methylthioadenosine nucleosidase (rxn30734_c), EC 3.2.2.16, 3.2.2.9
   H2O + 5-Methylthioadenosine <-> 5-Methylthio-D-ribose + Adenine  (cytosol)
   Genes: bpro:PMF13cell1_02571 or bpro:PMF13cell1_01053

11. S-Methyl-5'-Thioadenosine:Phosphate S-Methyl-5-Thio-Alpha-D-Ribosyl-Transferase (rxn01022_c), EC 2.4.2.28
   methylthioribose-1-phosphate + Adenine -> Phosphate + 5-Methylthioadenosine  (cytosol)
   Genes: tmr:Tmar_1098

12. Putrescine Aminopropyltransferase (rxn28988_c), EC 2.5.1.16
   S-Adenosylmethioninamine + Putrescine <-> Spermidine + H+ + 5-Methylthioadenosine  (cytosol)
   Genes: bpro:PMF13cell1_03254 or blj:BLD_0231

13. S-Adenosylmethioninamine:Spermidine 3-Aminopropyltransferase (rxn34576_c), EC 2.5.1.16, 2.5.1.22
   Spermine + H+ + 5-Methylthioadenosine <-> Spermidine + S-Adenosylmethioninamine  (cytosol)
   Genes: bpro:PMF13cell1_03254 or blj:BLD_0231

14. S-(5-deoxy-D-ribos-5-yl)-L-homocysteine homocysteine-lyase[(4S)-4,5-dihydroxypentan-2,3-dione-forming] (rxn14169_c), EC 4.4.1.21
   S-Ribosylhomocysteine -> N-(3-Oxododecanoyl)homoserine lactone + Homocysteine  (cytosol)
   Genes: bpro:PMF13cell1_02764

15. 5-Methyltetrahydrofolate:L-homocysteine S-methyltransferase (rxn35345_c), EC 2.1.1.13
   Homocysteine + 5-Methyltetrahydrofolate <-> L-Methionine + Tetrahydrofolate  (cytosol)
   Genes: rob:CK5_13380 or bpro:PMF13cell1_00724 or hor:Hore_15360 or daa:AKL17_2636

16. L-Methionine methanethiol-lyase (deaminating) (rxn30731_c), EC 4.4.1.11
   H2O + L-Methionine -> MTTL + NH3 + 2-Oxobutyrate  (cytosol)
   Genes: csq:CSCA_2942

17. ADENOSYLHOMOCYSTEINASE-RXN (rxn33400_c), EC 3.3.1.1
   H2O + S-Adenosyl-homocysteine <-> Homocysteine + Adenosine  (cytosol)
   Genes: spl:Spea_3401

18. (R)-2-hydroxyacid:NAD+ oxidoreductase (rxn04934_c), EC 1.1.1.272, 1.1.1.337
   (2R)-3-Sulfolactate + NAD <-> NADH + H+ + 3-Sulfopyruvate  (cytosol)
   Genes: bpro:PMF13cell1_03197

19. L-Cysteine Hydrogen-Sulfide-Lyase (Deaminating; Pyruvate-Forming) (rxn33352_c), EC 4.1.99.1, 4.4.1.1, 4.4.1.28
   H2O + L-Cysteine -> NH3 + Pyruvate + H+ + H2S  (cytosol)
   Genes: mjh:JH146_0918 or bpro:PMF13cell1_00609 or mfe:Mefer_1194

20. 3-Mercaptopyruvate:cyanide sulfurtransferase (rxn02229_c), EC 2.8.1.2
   Mercaptopyruvate + Sulfite <-> Pyruvate + H2S2O3  (cytosol)
   Genes: ipo:Ilyop_2771

21. L-Cystine L-Cysteine-Lyase (Deaminating) (rxn01735_c), EC 4.4.1.1, 4.4.1.8
   L-Cystine + H2O <-> Thiocysteine + NH3 + Pyruvate  (cytosol)
   Genes: bpro:PMF13cell1_00609

22. O-Acetyl-L-Homoserine:Hydrogen Sulfide S-(3-Amino-3-Carboxypropyl)Transferase (rxn35281_c), EC 2.5.1.49, 4.2.99.10
   O-Acetyl-L-homoserine + H2S -> Acetate + Homocysteine  (cytosol)
   Genes: bpro:PMF13cell1_03039 or bpro:PMF13cell1_01585

23. L-Serine hydro-lyase (deaminating) (rxn00426_c), EC 4.3.1.17
   L-Serine <-> Dehydroalanine + H2O  (cytosol)
   Genes: bpro:PMF13cell1_04627 or bpro:PMF13cell1_04626

24. Beta-cystathionase (rxn30634_c), EC 4.4.1.8
   (2R)-2-azaniumyl-4-{[(2R)-2-azaniumyl-2-carboxylatoethyl]sulfanyl}butanoate + H2O -> NH3 + Pyruvate + Homocysteine  (cytosol)
   Genes: bpro:PMF13cell1_00609

25. 3-Mercaptolactate:NAD+ oxidoreductase (rxn02228_c), EC 1.1.1.27
   3-Mercaptolactate + NAD <-> NADH + H+ + Mercaptopyruvate  (cytosol)
   Genes: bpro:PMF13cell1_01669 or bpro:PMF13cell1_01950

26. Homoserine O-Succinyltransferase (rxn33981_c), EC 2.3.1.46
   L-Homoserine + Succinyl-CoA -> O-Succinyl-L-homoserine + CoA  (cytosol)
   Genes: bpro:PMF13cell1_04853

27. Acetyl-CoA:L-homoserine O-acetyltransferase (rxn01303_c), EC 2.3.1.31
   Acetyl-CoA + L-Homoserine -> CoA + O-Acetyl-L-homoserine  (cytosol)
   Genes: bpro:PMF13cell1_04853

28. D-Cysteine Desulfhydrase (rxn32748_c), EC 4.4.1.15
   D-Cysteine + H2O -> NH3 + Pyruvate + H+ + H2S  (cytosol)
   Genes: bpro:PMF13cell1_03146

Genes: blab:EYS05_05590, bpro:PMF13cell1_01371, rgn:RGna_01845, bson:S101395_04807, byl:A4V09_08995, dsw:QR90_05065, rgn:RGna_01805, ank:AnaeK_3948, gle:CJD39_08640, blab:EYS05_05615, fpra:CG447_12375, amij:EQM06_00700, rto:RTO_14860, vig:BKP57_06465, blau:DQQ01_14690, rch:RUM_11950, fpa:FPR_13230, azi:AzCIB_0130, bpro:PMF13cell1_01141, bpro:PMF13cell1_03038, pfla:Pflav_073950, rob:CK5_13380, bpro:PMF13cell1_00724, hor:Hore_15360, daa:AKL17_2636, bpro:PMF13cell1_03039, bpro:PMF13cell1_01585, ipo:Ilyop_2771, crd:CRES_0098, bpro:PMF13cell1_02720, clt:CM240_0967, bpro:PMF13cell1_00807, mjh:JH146_0918, bpro:PMF13cell1_00609, mfe:Mefer_1194, bpro:PMF13cell1_04627, bpro:PMF13cell1_04626, bpro:PMF13cell1_02764, bpro:PMF13cell1_01669, bpro:PMF13cell1_01950, bpro:PMF13cell1_04853, bpro:PMF13cell1_02571, bpro:PMF13cell1_01053, mdv:C5Q96_00430, bpro:PMF13cell1_03254, blj:BLD_0231, bpro:PMF13cell1_03146, tmr:Tmar_1098, spl:Spea_3401, bpro:PMF13cell1_03197, csq:CSCA_2942